A KEGG organism pathway
Organism: Oryza sativa japonica (Japanese rice) (RAPDB) (Eukaryotes > Plants > Monocots > Grass family) (part 3 of 6)
Projected from a reference pathway through KEGG orthologs, so not all of it need apply to this organism.

[Reaction sequence 32 (genes listed for only part of it)]
2) 22alpha-Hydroxy-campesterol <=> (22S)-22-Hydroxycampest-4-en-3-one. 22alpha-Hydroxy-campesterol + [Reduced NADPH---hemoprotein reductase] + Oxygen <=> (22S)-22-Hydroxycampest-4-en-3-one + [Oxidized NADPH---hemoprotein reductase] + 2 H2O (R07446, EC 1.14.19.79). Catalysed by 3beta,22alpha-dihydroxysteroid 3-dehydrogenase: Os11g0143200, Os12g0139300.
3) (22S)-22-Hydroxycampest-4-en-3-one <=> 22alpha-Hydroxy-5alpha-campestan-3-one. (22S)-22-Hydroxycampest-4-en-3-one + NADPH + H+ <=> 22alpha-Hydroxy-5alpha-campestan-3-one + NADP+ (R07447, EC 1.3.1.22). Catalysed by steroid 5-alpha-reductase: Os01g0851600, Os11g0184100.
4) 22alpha-Hydroxy-5alpha-campestan-3-one <=> 3-Dehydro-6-deoxoteasterone. Reaction R07791. No gene is listed for this step.
5) 3-Dehydro-6-deoxoteasterone => 6-Deoxotyphasterol. Reaction R07473. No gene is listed for this step.
6) 6-Deoxotyphasterol <=> 6-Deoxocastasterone. 6-Deoxotyphasterol + NADPH + H+ + Oxygen <=> 6-Deoxocastasterone + NADP+ + H2O (R07474, EC 1.14.-.-). Catalysed by typhasterol/6-deoxotyphasterol 2alpha-hydroxylase: Os08g0456200, Os09g0441100, Os09g0441400.
7) 6-Deoxocastasterone <=> 6alpha-Hydroxycastasterone. 6-Deoxocastasterone + Oxygen + [Reduced NADPH---hemoprotein reductase] <=> 6alpha-Hydroxycastasterone + H2O + [Oxidized NADPH---hemoprotein reductase] (R07450, EC 1.14.14.179). Catalysed by brassinosteroid 6-oxygenase: Os03g0602300.
8) 6alpha-Hydroxycastasterone <=> Castasterone. 6alpha-Hydroxycastasterone + Oxygen + [Reduced NADPH---hemoprotein reductase] <=> Castasterone + 2 H2O + [Oxidized NADPH---hemoprotein reductase] (R07451, EC 1.14.14.179). Catalysed by brassinosteroid 6-oxygenase: Os03g0602300.

[Reaction sequence 33 (genes listed for only part of it)]
1) Chorismate <=> Anthranilate. Chorismate + Ammonia <=> Anthranilate + Pyruvate + H2O (R00985, EC 4.1.3.27). Catalysed by anthranilate synthase component I: Os03g0264400, Os03g0826500; anthranilate synthase component II: Os03g0718000, Os04g0463500. Alternatively: Chorismate + L-Glutamine <=> Anthranilate + Pyruvate + L-Glutamate (R00986, EC 4.1.3.27). Catalysed by anthranilate synthase component I: Os03g0264400, Os03g0826500; anthranilate synthase component II: Os03g0718000, Os04g0463500.
2) Anthranilate <=> N-(5-Phospho-D-ribosyl)anthranilate. N-(5-Phospho-D-ribosyl)anthranilate + Diphosphate <=> Anthranilate + 5-Phospho-alpha-D-ribose 1-diphosphate (R01073, EC 2.4.2.18). Catalysed by anthranilate phosphoribosyltransferase: Os03g0126000.
3) N-(5-Phospho-D-ribosyl)anthranilate <=> 1-(2-Carboxyphenylamino)-1-deoxy-D-ribulose 5-phosphate. Reaction R03509. No gene is listed for this step.
4) 1-(2-Carboxyphenylamino)-1-deoxy-D-ribulose 5-phosphate <=> Indoleglycerol phosphate. 1-(2-Carboxyphenylamino)-1-deoxy-D-ribulose 5-phosphate <=> Indoleglycerol phosphate + CO2 + H2O (R03508, EC 4.1.1.48). Catalysed by indole-3-glycerol phosphate synthase: Os04g0467700, Os09g0255400.
5) Indoleglycerol phosphate <=> L-Tryptophan. L-Serine + Indoleglycerol phosphate <=> L-Tryptophan + D-Glyceraldehyde 3-phosphate + H2O (R02722, EC 4.2.1.20). Catalysed by tryptophan synthase alpha chain: Os03g0797000, Os07g0182100; tryptophan synthase beta chain: Os08g0135900.

[Reaction sequence 34 (genes listed for only part of it)]
1) Acetyl-CoA <=> Acetoacetyl-CoA. 2 Acetyl-CoA <=> CoA + Acetoacetyl-CoA (R00238, EC 2.3.1.16, 2.3.1.9). Catalysed by acetyl-CoA C-acetyltransferase: Os01g0110400, Os09g0252100; acetyl-CoA acyltransferase 1: Os02g0817700, Os10g0457600.
2) Acetoacetyl-CoA + Acetyl-CoA <=> (S)-3-Hydroxy-3-methylglutaryl-CoA. (S)-3-Hydroxy-3-methylglutaryl-CoA + CoA <=> Acetyl-CoA + H2O + Acetoacetyl-CoA (R01978, EC 2.3.3.10). Catalysed by hydroxymethylglutaryl-CoA synthase: Os03g0118800, Os08g0544900, Os09g0521400.
3) (S)-3-Hydroxy-3-methylglutaryl-CoA <=> (R)-Mevalonate. Reaction R02082. No gene is listed for this step.
4) (R)-Mevalonate <=> (R)-5-Phosphomevalonate. ATP + (R)-Mevalonate <=> ADP + (R)-5-Phosphomevalonate (R02245, EC 2.7.1.36). Catalysed by mevalonate kinase: Os10g0329300.
5) (R)-5-Phosphomevalonate <=> (R)-5-Diphosphomevalonate. ATP + (R)-5-Phosphomevalonate <=> ADP + (R)-5-Diphosphomevalonate (R03245, EC 2.7.4.2). Catalysed by phosphomevalonate kinase: Os03g0253100.
6) (R)-5-Diphosphomevalonate <=> Isopentenyl diphosphate. Reaction R01121. No gene is listed for this step.
7) Isopentenyl diphosphate <=> Dimethylallyl diphosphate. Reaction R01123 (Os05g0413400, Os07g0546000), as in step 8 of reaction sequence 28.

[Reaction sequence 35 (genes listed for only part of it)]
1) D-Glucose 1-phosphate <=> ADP-glucose. ATP + D-Glucose 1-phosphate <=> Diphosphate + ADP-glucose (R00948, EC 2.7.7.27). Catalysed by glucose-1-phosphate adenylyltransferase: (RAP-DB) Os01g0633100 (Os01g0633100), (RAP-DB) Os03g0735000 (Os03g0735000), (RAP-DB) Os05g0580000 (Os05g0580000), (RAP-DB) Os07g0243200 (Os07g0243200), (RAP-DB) Os08g0345800 (Os08g0345800), (RAP-DB) Os09g0298200 (Os09g0298200).
2) ADP-glucose <=> Amylose. ADP-glucose + Amylose <=> ADP + Amylose (R02421, EC 2.4.1.21, 2.4.1.242). Catalysed by starch synthase: Os01g0720600, Os02g0744700, Os04g0624600, Os05g0533600, Os06g0229800, Os10g0437600; granule-bound starch synthase: Os06g0133000, Os07g0412100.
3) Amylose <=> Starch (R02110, EC 2.4.1.18). Catalysed by 1,4-alpha-glucan branching enzyme: Os02g0528200, Os06g0367100, Os06g0726400.
4) Starch <=> Maltodextrin. Starch + n H2O <=> (n+1) Maltodextrin (R11261, EC 3.2.1.68). Catalysed by isoamylase: Os08g0520900.
5) Maltodextrin <=> 1-alpha-D-[(1->4)-alpha-D-Glucosyl](n-1)-alpha-D-glucopyranoside. Reaction R01824. No gene is listed for this step.
6) 1-alpha-D-[(1->4)-alpha-D-Glucosyl](n-1)-alpha-D-glucopyranoside <=> alpha,alpha-Trehalose. Reaction R11256. No gene is listed for this step.

[Reaction sequence 36 (genes listed for only part of it)]
1) Ammonia <=> L-Glutamine. ATP + L-Glutamate + Ammonia <=> ADP + Orthophosphate + L-Glutamine (R00253, EC 6.3.1.2). Catalysed by glutamine synthetase: (RAP-DB) Os02g0735200 (Os02g0735200), (RAP-DB) Os03g0223400 (Os03g0223400), (RAP-DB) Os03g0712800 (Os03g0712800), (RAP-DB) Os04g0659100 (Os04g0659100).
2) L-Glutamine <=> Carbamoyl phosphate. 2 ATP + L-Glutamine + HCO3- + H2O <=> 2 ADP + Orthophosphate + L-Glutamate + Carbamoyl phosphate (R00575, EC 6.3.5.5). Catalysed by carbamoyl-phosphate synthase small subunit: Os02g0708100.
3) Carbamoyl phosphate <=> L-Citrulline. Carbamoyl phosphate + L-Ornithine <=> Orthophosphate + L-Citrulline (R01398, EC 2.1.3.3). Catalysed by ornithine carbamoyltransferase: (RAP-DB) Os02g0704800 (Os02g0704800).
4) L-Citrulline <=> N-(L-Arginino)succinate. ATP + L-Citrulline + L-Aspartate <=> AMP + Diphosphate + N-(L-Arginino)succinate (R01954, EC 6.3.4.5). Catalysed by argininosuccinate synthase: (RAP-DB) Os12g0235800 (Os12g0235800).
5) N-(L-Arginino)succinate <=> L-Arginine. N-(L-Arginino)succinate <=> Fumarate + L-Arginine (R01086, EC 4.3.2.1). Catalysed by argininosuccinate lyase: (RAP-DB) Os03g0305500 (Os03g0305500).
6) L-Arginine <=> CO2 + Ammonia. Reaction R13308. No gene is listed for this step.

[Reaction sequence 37]
1) Chorismate <=> Prephenate. Reaction R01715 (Os01g0764400, Os02g0180500, Os08g0441600, Os12g0578200), as in step 1 of reaction sequence 23.
2) Prephenate <=> Phenylpyruvate. Prephenate <=> Phenylpyruvate + H2O + CO2 (R01373, EC 4.2.1.51, 4.2.1.91). Catalysed by arogenate/prephenate dehydratase: Os03g0286200, Os04g0406600, Os07g0694600, Os09g0565700, Os09g0566000, Os10g0523700.
3) Phenylpyruvate <=> L-Phenylalanine. L-Phenylalanine + 2-Oxoglutarate <=> Phenylpyruvate + L-Glutamate (R00694, EC 2.6.1.1, 2.6.1.5, 2.6.1.9). Catalysed by aspartate aminotransferase, chloroplastic: (RAP-DB) Os02g0797500 (Os02g0797500); tyrosine aminotransferase: Os02g0302400, (RAP-DB) Os02g0302700 (Os02g0302700), (RAP-DB) Os06g0345200 (Os06g0345200), (RAP-DB) Os11g0552000 (Os11g0552000); histidinol-phosphate aminotransferase: Os02g0709200; aspartate aminotransferase, cytoplasmic: (RAP-DB) Os01g0760600 (Os01g0760600); aspartate aminotransferase, mitochondrial: (RAP-DB) Os02g0236000 (Os02g0236000), (RAP-DB) Os06g0548000 (Os06g0548000); bifunctional aspartate aminotransferase and glutamate/aspartate-prephenate aminotransferase: (RAP-DB) Os01g0871300.

[Reaction sequence 38 (genes listed for only part of it)]
1) L-Tryptophan <=> Tryptamine. L-Tryptophan <=> Tryptamine + CO2 (R00685, EC 4.1.1.105, 4.1.1.28). Catalysed by aromatic-L-amino-acid/L-tryptophan decarboxylase: (RAP-DB) Os07g0437500 (Os07g0437500), (RAP-DB) Os08g0140300 (Os08g0140300), (RAP-DB) Os08g0140500 (Os08g0140500), (RAP-DB) Os10g0400500 (Os10g0400500).
2) Tryptamine <=> Serotonin. Reaction R12659. No gene is listed for this step.
3) Serotonin <=> N-Acetylserotonin. Acetyl-CoA + Serotonin <=> CoA + N-Acetylserotonin (R02911, EC 2.3.1.87). Catalysed by aralkylamine N-acetyltransferase: Os05g0481000, Os08g0102000.
4) N-Acetylserotonin <=> Melatonin. S-Adenosyl-L-methionine + N-Acetylserotonin <=> S-Adenosyl-L-homocysteine + Melatonin (R03130, EC 2.1.1.4). Catalysed by caffeic acid 3-O-methyltransferase / acetylserotonin O-methyltransferase / flavone 3'-O-methyltransferase: Os08g0157500; acetylserotonin O-methyltransferase, plant: Os09g0344500, Os10g0118000, Os10g0118200.

[Reaction sequence 39]
1) p-Coumaroyl-CoA <=> Isoliquiritigenin. p-Coumaroyl-CoA + 3 Malonyl-CoA + NADPH + H+ <=> Isoliquiritigenin + 4 CoA + 3 CO2 + NADP+ + H2O (R06568, EC 2.3.1.170). Catalysed by chalcone synthase: Os07g0214900, Os11g0530600.
2) Isoliquiritigenin <=> Liquiritigenin (R06556, EC 5.5.1.6). Catalysed by chalcone isomerase: Os03g0819600, Os11g0116300, Os12g0115700.

[Further reactions]
- trans,trans-Farnesyl diphosphate <=> Presqualene diphosphate. 2 trans,trans-Farnesyl diphosphate <=> Diphosphate + Presqualene diphosphate (R00702, EC 2.5.1.21). Catalysed by farnesyl-diphosphate farnesyltransferase: Os03g0805100, Os07g0200700.
- Presqualene diphosphate <=> Squalene. Presqualene diphosphate + NADPH + H+ <=> Diphosphate + Squalene + NADP+ (R02872, EC 2.5.1.21). Catalysed by farnesyl-diphosphate farnesyltransferase: Os03g0805100, Os07g0200700.
- Squalene <=> (S)-2,3-Epoxysqualene. Squalene + Oxygen + [Reduced NADPH---hemoprotein reductase] <=> (S)-2,3-Epoxysqualene + [Oxidized NADPH---hemoprotein reductase] + H2O (R02874, EC 1.14.14.17). Catalysed by squalene monooxygenase: Os03g0231700, Os03g0231800.
- Lanosterol <=> 4,4-Dimethyl-5alpha-cholesta-8,14,24-trien-3beta-ol. Lanosterol + 3 [Reduced NADPH---hemoprotein reductase] + 3 Oxygen <=> 4,4-Dimethyl-5alpha-cholesta-8,14,24-trien-3beta-ol + Formate + 3 [Oxidized NADPH---hemoprotein reductase] + 4 H2O (R05640, EC 1.14.14.154). Catalysed by sterol 14alpha-demethylase: Os02g0113200, Os02g0323600, Os05g0211100, Os05g0416400, Os11g0525200.
- Zymosterol <=> Fecosterol. S-Adenosyl-L-methionine + Zymosterol <=> S-Adenosyl-L-homocysteine + Fecosterol (R04427, EC 2.1.1.41). Catalysed by sterol 24-C-methyltransferase: Os03g0807600, Os07g0206700.
- Vindoline + Catharanthine <=> 3',4'-Anhydrovinblastine (R05858). Catalysed by peroxidase PRX1: Os01g0962700, Os01g0963000, Os01g0963200.
- Isopentenyl phosphate <=> Isopentenyl diphosphate. ATP + Isopentenyl phosphate <=> ADP + Isopentenyl diphosphate (R10093, EC 2.7.4.26). Catalysed by isopentenyl phosphate kinase: Os01g0764600.
- 2-Succinylbenzoyl-CoA <=> 1,4-Dihydroxy-2-naphthoyl-CoA. 2-Succinylbenzoyl-CoA <=> 1,4-Dihydroxy-2-naphthoyl-CoA + H2O (R07263, EC 4.1.3.36). Catalysed by naphthoate synthase: (RAP-DB) Os01g0662700 (Os01g0662700).
- 1,4-Dihydroxy-2-naphthoyl-CoA <=> 1,4-Dihydroxy-2-naphthoate. 1,4-Dihydroxy-2-naphthoyl-CoA + H2O <=> 1,4-Dihydroxy-2-naphthoate + CoA (R07262, EC 3.1.2.28). Catalysed by 1,4-dihydroxy-2-naphthoyl-CoA hydrolase: (RAP-DB) Os03g0691400 (Os03g0691400), (RAP-DB) Os05g0137700 (Os05g0137700).
- 2-Carboxy-1,4-naphthoquinone + Phytyl diphosphate <=> 2-Phytyl-1,4-naphthoquinone. Phytyl diphosphate + 2-Carboxy-1,4-naphthoquinone <=> 2-Phytyl-1,4-naphthoquinone + Diphosphate + CO2 (R12255, EC 2.5.1.130). Catalysed by 2-carboxy-1,4-naphthoquinone phytyltransferase: (RAP-DB) Os03g0190100 (Os03g0190100).
- 2-Phytyl-1,4-naphthoquinone <=> Demethylphylloquinol. 2-Phytyl-1,4-naphthoquinone + NADPH + H+ <=> Demethylphylloquinol + NADP+ (R11061, EC 1.6.5.12). Catalysed by demethylphylloquinone reductase: (RAP-DB) Os06g0214900 (Os06g0214900).
- (+)-Pinoresinol <=> Lariciresinol. Lariciresinol + NADP+ <=> (+)-Pinoresinol + NADPH + H+ (R10225, EC 1.23.1.1). Catalysed by pinoresinol/lariciresinol reductase: Os12g0263200, Os12g0265100.
- Lariciresinol <=> Secoisolariciresinol. Secoisolariciresinol + NADP+ <=> Lariciresinol + NADPH + H+ (R10226, EC 1.23.1.2). Catalysed by pinoresinol/lariciresinol reductase: Os12g0263200, Os12g0265100.
- 4-Hydroxybenzoate + all-trans-Polyprenyl diphosphate <=> 4-Hydroxy-3-polyprenylbenzoate. all-trans-Polyprenyl diphosphate + 4-Hydroxybenzoate <=> 4-Hydroxy-3-polyprenylbenzoate + Diphosphate (R05000, EC 2.5.1.39). Catalysed by 4-hydroxybenzoate polyprenyltransferase: (RAP-DB) Os08g0322600 (Os08g0322600), (RAP-DB) Os08g0388900 (Os08g0388900).
- 2-Methoxy-6-all-trans-polyprenyl-1,4-benzoquinol <=> 5-Methoxy-2-methyl-3-(all-trans-polyprenyl)benzene-1,4-diol. S-Adenosyl-L-methionine + 2-Methoxy-6-all-trans-polyprenyl-1,4-benzoquinol <=> S-Adenosyl-L-homocysteine + 5-Methoxy-2-methyl-3-(all-trans-polyprenyl)benzene-1,4-diol (R09737, EC 2.1.1.201). Catalysed by 2-methoxy-6-polyprenyl-1,4-benzoquinol methylase: (RAP-DB) Os01g0976600 (Os01g0976600).
- 3,4-Dihydroxy-L-phenylalanine <=> 4,5-seco-Dopa. 3,4-Dihydroxy-L-phenylalanine + Oxygen <=> 4,5-seco-Dopa (R08836, EC 1.13.11.-). Catalysed by 4,5-DOPA dioxygenase extradiol: Os01g0878800, Os01g0878900.
- Indoleglycerol phosphate <=> Indole. Indoleglycerol phosphate <=> Indole + D-Glyceraldehyde 3-phosphate (R02340, EC 4.1.2.8, 4.2.1.20). Catalysed by tryptophan synthase alpha chain: Os03g0797000, Os07g0182100; tryptophan synthase beta chain: Os08g0135900; indole-3-glycerol-phosphate lyase: Os03g0797400, Os03g0797550.
- DIBOA <=> DIBOA-glucoside. UDP-glucose + DIBOA <=> UDP + DIBOA-glucoside (R07426, EC 2.4.1.202). Catalysed by UDP-glucosyltransferase BX8/BX9: Os03g0824600, Os07g0240700, Os11g0444000.
- L-Aspartate <=> beta-Alanine. L-Aspartate <=> beta-Alanine + CO2 (R00489, EC 4.1.1.15). Catalysed by glutamate decarboxylase: Os03g0236200, Os03g0720300, Os04g0447400, Os04g0447800, Os08g0465800.
- (R)-Pantoate + beta-Alanine <=> Pantothenate. ATP + (R)-Pantoate + beta-Alanine <=> AMP + Diphosphate + Pantothenate (R02473, EC 6.3.2.1). Catalysed by pantoate--beta-alanine ligase: (RAP-DB) Os03g0851800 (Os03g0851800).
- (E)-4-Hydroxyphenylacetaldoxime <=> (S)-4-Hydroxymandelonitrile. (E)-4-Hydroxyphenylacetaldehyde oxime + [Reduced NADPH---hemoprotein reductase] + Oxygen <=> (S)-4-Hydroxymandelonitrile + [Oxidized NADPH---hemoprotein reductase] + 2 H2O (R05728, EC 1.14.14.37). Catalysed by 4-hydroxyphenylacetaldehyde oxime monooxygenase: Os03g0850200.
- Canthaxanthin <=> Phoenicoxanthin. Canthaxanthin + 2 Reduced ferredoxin + H+ + Oxygen <=> Phoenicoxanthin + 2 Oxidized ferredoxin + H2O (R07568, EC 1.14.15.24). Catalysed by beta-carotene 3-hydroxylase: Os03g0125100, Os04g0578400, Os10g0533500.
- Phoenicoxanthin <=> Astaxanthin. Phoenicoxanthin + 2 Reduced ferredoxin + H+ + Oxygen <=> Astaxanthin + 2 Oxidized ferredoxin + H2O (R07572, EC 1.14.15.24). Catalysed by beta-carotene 3-hydroxylase: Os03g0125100, Os04g0578400, Os10g0533500.
- cis-3,4-Leucopelargonidin <=> Pelargonidin. cis-3,4-Leucopelargonidin + 2-Oxoglutarate + Oxygen <=> Pelargonidin + Succinate + CO2 + 2 H2O (R04276, EC 1.14.20.4). Catalysed by anthocyanidin synthase: Os01g0372500, Os06g0626700.
- L-Arogenate <=> L-Phenylalanine. L-Arogenate <=> L-Phenylalanine + H2O + CO2 (R00691, EC 4.2.1.51, 4.2.1.91). Catalysed by arogenate/prephenate dehydratase: Os03g0286200, Os04g0406600, Os07g0694600, Os09g0565700, Os09g0566000, Os10g0523700.
- beta-Sitosterol <=> Stigmasterol. beta-Sitosterol + NADPH + H+ + Oxygen <=> Stigmasterol + NADP+ + 2 H2O (R07489, EC 1.14.19.41). Catalysed by sterol 22-desaturase: Os01g0210900, Os01g0211000, Os01g0211200, Os01g0211600.
- 24-epi-Campesterol <=> Brassicasterol. 24-epi-Campesterol + NADPH + H+ + Oxygen <=> Brassicasterol + NADP+ + 2 H2O (R11097, EC 1.14.19.41). Catalysed by sterol 22-desaturase: Os01g0210900, Os01g0211000, Os01g0211200, Os01g0211600.
- Campest-4-en-3-one <=> 5alpha-Campestan-3-one. Campest-4-en-3-one + NADPH + H+ <=> 5alpha-Campestan-3-one + NADP+ (R07429, EC 1.3.1.22). Catalysed by steroid 5-alpha-reductase: Os01g0851600, Os11g0184100.
- Campestanol <=> 6-Deoxocathasterone. Campestanol + Oxygen + [Reduced NADPH---hemoprotein reductase] <=> 6-Deoxocathasterone + [Oxidized NADPH---hemoprotein reductase] + H2O (R07454, EC 1.14.14.178). Catalysed by steroid 22S-hydroxylase: Os03g0227700; steroid 22S-hydroxylase: Os04g0469800.
- 6-Deoxoteasterone <=> 3-Dehydro-6-deoxoteasterone (R07449, EC 1.14.-.-). Catalysed by steroid 3-oxidase: Os01g0197100.
- 6-Deoxoteasterone <=> 3-Dehydro-6-deoxoteasterone. 6-Deoxoteasterone + [Reduced NADPH---hemoprotein reductase] + Oxygen <=> 3-Dehydro-6-deoxoteasterone + [Oxidized NADPH---hemoprotein reductase] + 2 H2O (R12965, EC 1.14.19.79). Catalysed by 3beta,22alpha-dihydroxysteroid 3-dehydrogenase: Os11g0143200, Os12g0139300.
- 6-Oxocampestanol <=> Cathasterone. 6-Oxocampestanol + Oxygen + NADPH <=> Cathasterone + NADP+ + H2O (R07430, EC 1.14.13.-). Catalysed by steroid 22S-hydroxylase: Os03g0227700.
- Teasterone <=> 3-Dehydroteasterone (R07444, EC 1.14.-.-). Catalysed by steroid 3-oxidase: Os01g0197100.
- Typhasterol <=> Castasterone. Typhasterol + NADPH + H+ + Oxygen <=> Castasterone + NADP+ + H2O (R07470, EC 1.14.-.-). Catalysed by typhasterol/6-deoxotyphasterol 2alpha-hydroxylase: Os08g0456200, Os09g0441100, Os09g0441400.
- trans,trans-Farnesyl diphosphate <=> ditrans,polycis-Polyprenyl diphosphate. trans,trans-Farnesyl diphosphate + n Isopentenyl diphosphate <=> ditrans,polycis-Polyprenyl diphosphate + n Diphosphate (R05556, EC 2.5.1.87). Catalysed by ditrans,polycis-polyprenyl diphosphate synthase: Os01g0857200, Os02g0197700, Os03g0197000, Os06g0167400, Os07g0607700.
- trans,trans-Farnesyl diphosphate <=> S-Farnesyl protein. trans,trans-Farnesyl diphosphate + Protein-cysteine <=> S-Farnesyl protein + Diphosphate (R09844, EC 2.5.1.58). Catalysed by protein farnesyltransferase subunit beta: Os01g0737800; protein farnesyltransferase/geranylgeranyltransferase type-1 subunit alpha: Os09g0514400.
- S-Farnesyl protein <=> Protein C-terminal S-farnesyl-L-cysteine. S-Farnesyl protein + H2O <=> Protein C-terminal S-farnesyl-L-cysteine + Peptide (R09845, EC 3.4.24.84). Catalysed by STE24 endopeptidase: Os02g0680400.
- Protein C-terminal S-farnesyl-L-cysteine <=> Protein C-terminal S-farnesyl-L-cysteine methyl ester. S-Adenosyl-L-methionine + Protein C-terminal S-farnesyl-L-cysteine <=> S-Adenosyl-L-homocysteine + Protein C-terminal S-farnesyl-L-cysteine methyl ester (R04496, EC 2.1.1.100). Catalysed by protein-S-isoprenylcysteine O-methyltransferase: Os04g0602900.
- Protein C-terminal S-farnesyl-L-cysteine <=> Protein C-terminal S-farnesyl-L-cysteine methyl ester. Protein C-terminal S-farnesyl-L-cysteine + Methanol <=> Protein C-terminal S-farnesyl-L-cysteine methyl ester + H2O (R09846, EC 3.1.1.-). Catalysed by prenylcysteine alpha-carboxyl methylesterase: Os01g0642000.
- Lanosterol <=> 4,4-Dimethyl-5alpha-cholesta-8,14,24-trien-3beta-ol. Lanosterol + 6 Reduced ferredoxin + 6 H+ + 3 Oxygen <=> 4,4-Dimethyl-5alpha-cholesta-8,14,24-trien-3beta-ol + Formate + 6 Oxidized ferredoxin + 4 H2O (R12323, EC 1.14.15.36). Catalysed by sterol 14alpha-demethylase: Os02g0113200, Os02g0323600, Os05g0211100, Os05g0416400, Os11g0525200.
- Acyl-carrier protein + Malonyl-CoA <=> Malonyl-[acyl-carrier protein]. Malonyl-CoA + Acyl-carrier protein <=> CoA + Malonyl-[acyl-carrier protein] (R01626, EC 2.3.1.39). Catalysed by [acyl-carrier-protein] S-malonyltransferase: Os03g0297400.
- Acetyl-CoA + Oxaloacetate <=> Citrate. ATP + Citrate + CoA <=> ADP + Orthophosphate + Acetyl-CoA + Oxaloacetate (R00352, EC 2.3.3.8). Catalysed by ATP citrate (pro-S)-lyase: Os12g0566300.
- Acetaldehyde <=> Acetate. Acetaldehyde + NAD+ + H2O <=> Acetate + NADH + H+ (R00710, EC 1.2.1.3). Catalysed by aldehyde dehydrogenase (NAD+): Os02g0646500, Os02g0647900, Os02g0730000, Os04g0540600, Os06g0270900, Os11g0186200; aldehyde dehydrogenase family 7 member A1: Os09g0440300.
- Acetate <=> Acetyl-CoA. ATP + Acetate + CoA <=> AMP + Diphosphate + Acetyl-CoA (R00235, EC 6.2.1.1). Catalysed by acetyl-CoA synthetase: (RAP-DB) Os02g0525900 (Os02g0525900); acetate/butyrate---CoA ligase: Os03g0305100.
- Propanoyl-CoA + Acetyl-CoA <=> 2-Methylacetoacetyl-CoA. Propanoyl-CoA + Acetyl-CoA <=> CoA + 2-Methylacetoacetyl-CoA (R00927, EC 2.3.1.16). Catalysed by acetyl-CoA acyltransferase 1: Os02g0817700, Os10g0457600.
- cis-beta-D-Glucosyl-2-hydroxycinnamate <=> cis-2-Hydroxycinnamate. cis-beta-D-Glucosyl-2-hydroxycinnamate + H2O <=> cis-2-Hydroxycinnamate + D-Glucose (R04998, EC 3.2.1.21). Catalysed by beta-glucosidase: Os01g0930800, Os03g0212800, Os04g0474500, Os04g0474800, Os04g0474900, Os05g0365600, Os05g0366000, Os05g0366600, Os06g0683300, Os08g0509200, Os08g0509400, Os09g0491100, Os09g0511600, Os09g0511900, Os10g0323500, Os11g0184200; beta-glucosidase: Os01g0771900, Os02g0131400, Os03g0749100, Os03g0749300, Os03g0749500, Os05g0449600; beta-glucosidase: Os01g0508000, Os03g0703000, Os03g0703100, Os04g0513100, Os04g0513400, Os04g0513700, Os07g0656200, Os12g0420100.
- trans-Cinnamate <=> Cinnamoyl-CoA. ATP + trans-Cinnamate + CoA <=> AMP + Diphosphate + Cinnamoyl-CoA (R02255, EC 6.2.1.12). Catalysed by 4-coumarate--CoA ligase: Os02g0177600, Os02g0697400, Os04g0310700, Os06g0656500, Os07g0280200, Os08g0143300, Os08g0245200, Os08g0448000, Os10g0578950.
- Cinnamoyl-CoA <=> p-Coumaroyl-CoA. Cinnamoyl-CoA + [Reduced NADPH---hemoprotein reductase] + Oxygen <=> p-Coumaroyl-CoA + [Oxidized NADPH---hemoprotein reductase] + H2O (R08815, EC 1.14.14.91). Catalysed by trans-cinnamate 4-monooxygenase: Os01g0820000, Os02g0467000, Os02g0467600, Os05g0320700.
- p-Coumaroyl-CoA <=> p-Coumaroyl quinic acid. p-Coumaroyl-CoA + Quinate <=> CoA + p-Coumaroyl quinic acid (R07432, EC 2.3.1.133). Catalysed by shikimate O-hydroxycinnamoyltransferase: Os06g0184900, Os08g0543400, Os09g0422000.
- p-Coumaroyl quinic acid <=> Chlorogenate. p-Coumaroyl quinic acid + [Reduced NADPH---hemoprotein reductase] + Oxygen <=> Chlorogenate + [Oxidized NADPH---hemoprotein reductase] + H2O (R04342, EC 1.14.14.96). Catalysed by 5-O-(4-coumaroyl)-D-quinate 3'-monooxygenase: Os05g0494000, Os10g0196100.
- Caffeoyl-CoA <=> Chlorogenate. Caffeoyl-CoA + Quinate <=> CoA + Chlorogenate (R01945, EC 2.3.1.133). Catalysed by shikimate O-hydroxycinnamoyltransferase: Os06g0184900, Os08g0543400, Os09g0422000.
- Caffeoyl-CoA <=> Eriodictyol chalcone. Caffeoyl-CoA + 3 Malonyl-CoA <=> Eriodictyol chalcone + 4 CoA + 3 CO2 (R07988, EC 2.3.1.74). Catalysed by chalcone synthase: Os07g0214900, Os11g0530600.
- p-Coumaroyl-CoA <=> Bisdemethoxycurcumin. 2 p-Coumaroyl-CoA + Malonyl-CoA + H2O <=> 3 CoA + Bisdemethoxycurcumin + 2 CO2 (R10233, EC 2.3.1.211). Catalysed by bisdemethoxycurcumin synthase: Os05g0212900, Os07g0271500, Os07g0501100, Os07g0525500, Os07g0525900, Os07g0526400, Os10g0158400, Os10g0167900, Os10g0177300, Os11g0529500, Os11g0529800, Os11g0529900.
- Very-long-chain acyl-CoA + Malonyl-CoA <=> Very-long-chain 3-oxoacyl-CoA. Very-long-chain acyl-CoA + Malonyl-CoA <=> Very-long-chain 3-oxoacyl-CoA + CO2 + CoA (R10825, EC 2.3.1.199). Catalysed by 3-ketoacyl-CoA synthase: Os01g0529800, Os02g0205500, Os02g0731900, Os02g0813600, Os03g0162800, Os03g0181500, Os03g0220100, Os03g0245700, Os03g0382100, Os03g0383200, Os03g0383600, Os05g0568000, Os05g0574600, Os06g0260500, Os06g0262200, Os06g0262800, Os06g0263400, Os06g0598800, Os09g0360500, Os09g0521000, Os10g0158100, Os10g0416200, Os10g0472900, Os11g0591200.
- Malonyl-CoA <=> Dodecanoyl-[acyl-carrier protein]. Malonyl-CoA + Acetyl-CoA <=> Dodecanoyl-[acyl-carrier protein] (R11671). Catalysed by 3-oxoacyl-[acyl-carrier protein] reductase: (RAP-DB) Os03g0748100 (Os03g0748100), (RAP-DB) Os04g0376300 (Os04g0376300), (RAP-DB) Os06g0185100 (Os06g0185100), (RAP-DB) Os07g0170000 (Os07g0170000), Os07g0170033, (RAP-DB) Os07g0561500 (Os07g0561500), (RAP-DB) Os10g0456100 (Os10g0456100), (RAP-DB) Os12g0242700 (Os12g0242700); enoyl-[acyl-carrier protein] reductase I: (RAP-DB) Os08g0327400 (Os08g0327400), (RAP-DB) Os09g0277800 (Os09g0277800); [acyl-carrier-protein] S-malonyltransferase: Os03g0297400.
- 4-Hydroxybenzoate + all-trans-Nonaprenyl diphosphate <=> 3-Nonaprenyl-4-hydroxybenzoate. all-trans-Nonaprenyl diphosphate + 4-Hydroxybenzoate <=> Diphosphate + 3-Nonaprenyl-4-hydroxybenzoate (R07273, EC 2.5.1.39). Catalysed by 4-hydroxybenzoate polyprenyltransferase: (RAP-DB) Os08g0322600, (RAP-DB) Os08g0388900.
- (9Z,12Z,15Z)-Octadecatrienoic acid <=> 9(S)-HPOT. (9Z,12Z,15Z)-Octadecatrienoic acid + Oxygen <=> 9(S)-HPOT (R07864, EC 1.13.11.12). Catalysed by lipoxygenase: Os02g0194700, Os03g0179900, Os05g0304600, Os08g0508800, Os08g0509100, Os12g0559200, Os12g0560200.
- 9(S)-HPOT <=> 9,10-EOT. 9(S)-HPOT <=> 9,10-EOT + H2O (R07865, EC 4.2.1.92). Catalysed by hydroperoxide dehydratase: Os02g0218700, Os02g0218800, Os03g0225900, Os03g0767000.
- 9(S)-HPOT <=> 3,6-Nonadienal + 9-Oxononanoic acid. 9(S)-HPOT <=> 9-Oxononanoic acid + 3,6-Nonadienal (R07868). Catalysed by hydroperoxide lyase: Os02g0110200.
- (9Z,12Z,15Z)-Octadecatrienoic acid <=> 2(R)-HPOT. (9Z,12Z,15Z)-Octadecatrienoic acid + Oxygen <=> 2(R)-HPOT (R12775, EC 1.13.11.92). Catalysed by fatty acid alpha-dioxygenase: Os12g0448900.
- 13(S)-HPOT <=> 3-Hexenal + 12-Oxo-9(Z)-dodecenoic acid. 13(S)-HPOT <=> 12-Oxo-9(Z)-dodecenoic acid + 3-Hexenal (R07870). Catalysed by hydroperoxide lyase: Os02g0110200.
- 3-Hexenal <=> 3-Hexenol. 3-Hexenal + NADH + H+ <=> 3-Hexenol + NAD+ (R10783, EC 1.1.1.1). Catalysed by alcohol dehydrogenase class-P: (RAP-DB) Os02g0637700 (Os02g0637700), (RAP-DB) Os10g0159800 (Os10g0159800), (RAP-DB) Os11g0210300 (Os11g0210300), (RAP-DB) Os11g0210500 (Os11g0210500), (RAP-DB) Os11g0210600 (Os11g0210600).
- Mandelonitrile <=> Hydrogen cyanide. Mandelonitrile <=> Hydrogen cyanide + Benzaldehyde (R01767, EC 4.1.2.10). Catalysed by (R)-mandelonitrile lyase: Os06g0656000.
- L-Cysteine + Hydrogen cyanide <=> 3-Cyano-L-alanine. L-Cysteine + Hydrogen cyanide <=> Hydrogen sulfide + 3-Cyano-L-alanine (R03524, EC 4.4.1.9). Catalysed by L-3-cyanoalanine synthase/ cysteine synthase: (RAP-DB) Os04g0165700.
- 3-Cyano-L-alanine <=> L-Aspartate. 3-Cyano-L-alanine + 2 H2O <=> L-Aspartate + Ammonia (R00486, EC 3.5.5.4). Catalysed by beta-cyano-L-alanine hydratase/nitrilase: Os02g0635000, Os02g0635200.
- L-Aspartate <=> Oxaloacetate. L-Aspartate + 2-Oxoglutarate <=> Oxaloacetate + L-Glutamate (R00355, EC 2.6.1.1). Catalysed by aspartate aminotransferase, chloroplastic: (RAP-DB) Os02g0797500; aspartate aminotransferase, cytoplasmic: (RAP-DB) Os01g0760600; aspartate aminotransferase, mitochondrial: (RAP-DB) Os02g0236000, (RAP-DB) Os06g0548000.
- Oxaloacetate <=> Phosphoenolpyruvate. ATP + Oxaloacetate <=> ADP + Phosphoenolpyruvate + CO2 (R00341, EC 4.1.1.49). Catalysed by phosphoenolpyruvate carboxykinase (ATP): (RAP-DB) Os03g0255500 (Os03g0255500), (RAP-DB) Os10g0204400 (Os10g0204400).
- Pyruvate <=> Phosphoenolpyruvate. ATP + Pyruvate <=> ADP + Phosphoenolpyruvate (R00200, EC 2.7.1.40). Catalysed by pyruvate kinase: (RAP-DB) Os01g0276700 (Os01g0276700), (RAP-DB) Os01g0660300 (Os01g0660300), (RAP-DB) Os03g0325000 (Os03g0325000), (RAP-DB) Os03g0672300 (Os03g0672300), (RAP-DB) Os04g0677500 (Os04g0677500), (RAP-DB) Os07g0181000 (Os07g0181000), (RAP-DB) Os10g0571200 (Os10g0571200), (RAP-DB) Os11g0148500 (Os11g0148500), (RAP-DB) Os11g0216000 (Os11g0216000), (RAP-DB) Os12g0145700 (Os12g0145700).
- Pyruvate <=> Acetyl-CoA. Pyruvate + CoA + NAD+ <=> Acetyl-CoA + CO2 + NADH + H+ (R00209, EC 1.2.1.104). Catalysed by pyruvate dehydrogenase E1 component subunit alpha: (RAP-DB) Os02g0739600 (Os02g0739600), (RAP-DB) Os04g0119400 (Os04g0119400), (RAP-DB) Os06g0246500 (Os06g0246500); pyruvate dehydrogenase E1 component subunit beta: (RAP-DB) Os03g0645100 (Os03g0645100), (RAP-DB) Os08g0536000 (Os08g0536000), (RAP-DB) Os09g0509200 (Os09g0509200), (RAP-DB) Os12g0616900 (Os12g0616900); dihydrolipoyl dehydrogenase: Os01g0328700, Os01g0337900; pyruvate dehydrogenase E2 component (dihydrolipoyllysine-residue acetyltransferase): (RAP-DB) Os02g0105200 (Os02g0105200), (RAP-DB) Os06g0105400 (Os06g0105400), (RAP-DB) Os06g0499900 (Os06g0499900), (RAP-DB) Os07g0410100 (Os07g0410100), (RAP-DB) Os08g0431300 (Os08g0431300), (RAP-DB) Os09g0408600 (Os09g0408600), (RAP-DB) Os12g0182200 (Os12g0182200).
- Caffeate <=> Caffeoyl-CoA. ATP + Caffeate + CoA <=> AMP + Diphosphate + Caffeoyl-CoA (R01943, EC 6.2.1.12). Catalysed by 4-coumarate--CoA ligase: Os02g0177600, Os02g0697400, Os04g0310700, Os06g0656500, Os07g0280200, Os08g0143300, Os08g0245200, Os08g0448000, Os10g0578950.
- Caffeate <=> Ferulate. S-Adenosyl-L-methionine + Caffeate <=> S-Adenosyl-L-homocysteine + Ferulate (R03366, EC 2.1.1.68). Catalysed by caffeic acid 3-O-methyltransferase / acetylserotonin O-methyltransferase / flavone 3'-O-methyltransferase: Os08g0157500.
- Ferulate <=> Feruloyl-CoA. ATP + Ferulate + CoA <=> AMP + Diphosphate + Feruloyl-CoA (R02194, EC 6.2.1.12). Catalysed by 4-coumarate--CoA ligase: Os02g0177600, Os02g0697400, Os04g0310700, Os06g0656500, Os07g0280200, Os08g0143300, Os08g0245200, Os08g0448000, Os10g0578950.
- 5-Hydroxyferuloyl-CoA <=> 5-Hydroxyconiferaldehyde. 5-Hydroxyferuloyl-CoA + NADPH + H+ <=> 5-Hydroxyconiferaldehyde + CoA + NADP+ (R06569, EC 1.2.1.44). Catalysed by cinnamoyl-CoA reductase: Os01g0283600, Os01g0283700, Os02g0180700, Os02g0808800, Os02g0811400, Os02g0811600, Os02g0811800, Os02g0812000, Os08g0277200, Os08g0441500, Os09g0127300, Os09g0262000, Os09g0419200.
- 5-Hydroxyconiferaldehyde <=> 5-Hydroxyconiferyl alcohol. 5-Hydroxyconiferaldehyde + NADPH + H+ <=> 5-Hydroxyconiferyl alcohol + NADP+ (R06570, EC 1.1.1.195). Catalysed by cinnamyl-alcohol dehydrogenase: Os02g0187800, Os03g0223200, Os04g0229100, Os04g0612700, Os08g0270466, Os09g0399800, Os09g0400000, Os09g0400400, Os10g0194200, Os10g0430200, Os11g0622800.
- 5-Hydroxyconiferyl alcohol <=> Sinapyl alcohol. 5-Hydroxyconiferyl alcohol + S-Adenosyl-L-methionine <=> Sinapyl alcohol + S-Adenosyl-L-homocysteine (R06577, EC 2.1.1.68). Catalysed by caffeic acid 3-O-methyltransferase / acetylserotonin O-methyltransferase / flavone 3'-O-methyltransferase: Os08g0157500.

The pathway described above: Biosynthesis of secondary metabolites - Oryza sativa japonica (Japanese rice) (RAPDB)
KEGG pathway dosa01110
